KBase model GCF_000828635.1: Transport, Inner Membrane
Organism: Sulfuritalea hydrogenivorans sk43H
22 reactions and 46 genes.
The model file names no subsystems; reactions are grouped by the subsystem or pathway that their identifiers have in BiGG, VMH, KEGG or MetaCyc, so a group may be only a fragment of its pathway.

1. Cob(1)alamin transport via ABC system (rxn10147_c0), EC 3.6.3.33
   H2O [cytosol] + ATP [cytosol] + Cbl [extracellular space] -> ADP [cytosol] + Phosphate [cytosol] + H+ [cytosol] + Cbl [cytosol]
   Genes: SUTH_RS12655 and SUTH_RS12910 and SUTH_RS12885

2. D-glucosamine transport via PEP:Pyr PTS (rxn05569_c0)
   Phosphoenolpyruvate [cytosol] + GLUM [extracellular space] <-> Pyruvate [cytosol] + D-Glucosamine phosphate [cytosol]
   Genes: SUTH_RS17460

3. D-fructose transport via PEP:Pyr PTS (rxn05560_c0)
   Phosphoenolpyruvate [cytosol] + D-Fructose [extracellular space] <-> Pyruvate [cytosol] + D-fructose-1-phosphate [cytosol]
   Genes: SUTH_RS17460

4. mannitol transport via PEP:Pyr PTS (rxn05617_c0)
   Phosphoenolpyruvate [cytosol] + D-Mannitol [extracellular space] <-> Pyruvate [cytosol] + D-mannitol-1-phosphate [cytosol]
   Genes: SUTH_RS17460

5. maltose transport via PEP:Pyr PTS (rxn05607_c0)
   Phosphoenolpyruvate [cytosol] + Maltose [extracellular space] <-> Pyruvate [cytosol] + maltose-6-phosphate [cytosol]
   Genes: SUTH_RS17460

6. sucrose transport via PEP:Pyr PTS (rxn05655_c0)
   Phosphoenolpyruvate [cytosol] + Sucrose [extracellular space] <-> Pyruvate [cytosol] + 6-Phosphosucrose [cytosol]
   Genes: SUTH_RS17460

7. Galactitol transport via PEP:Pyr PTS (rxn05567_c0)
   Phosphoenolpyruvate [cytosol] + Dulcose [extracellular space] <-> Pyruvate [cytosol] + Galactitol 1-phosphate [cytosol]
   Genes: SUTH_RS17460

8. N-Acetyl-D-glucosamine transport via PEP:Pyr PTS (rxn05485_c0)
   Phosphoenolpyruvate [cytosol] + N-Acetyl-D-glucosamine [extracellular space] <-> Pyruvate [cytosol] + N-Acetyl-D-glucosamine 6-phosphate [cytosol]
   Genes: SUTH_RS17460

9. arbutin transport via PEP:Pyr PTS (rxn05501_c0)
   Phosphoenolpyruvate [cytosol] + Ursin [extracellular space] <-> Pyruvate [cytosol] + Arbutin-6P [cytosol]
   Genes: SUTH_RS17460

10. D-sorbitol transport via PEP:Pyr PTS (rxn10184_c0)
   Phosphoenolpyruvate [cytosol] + Sorbitol [extracellular space] <-> Pyruvate [cytosol] + Sorbitol 6-phosphate [cytosol]
   Genes: SUTH_RS17460

11. D-mannose transport via PEP:Pyr PTS (rxn05610_c0)
   Phosphoenolpyruvate [cytosol] + D-Mannose [extracellular space] <-> Pyruvate [cytosol] + D-mannose-6-phosphate [cytosol]
   Genes: SUTH_RS17470 and SUTH_RS17460

12. D-glucose transport via PEP:Pyr PTS (rxn05226_c0)
   D-Glucose [extracellular space] + Phosphoenolpyruvate [cytosol] <-> Pyruvate [cytosol] + D-glucose-6-phosphate [cytosol]
   Genes: SUTH_RS17460

13. trehalose transport via PEP:Pyr PTS (rxn02005_c0)
   Phosphoenolpyruvate [cytosol] + TRHL [extracellular space] <-> Pyruvate [cytosol] + Trehalose 6-phosphate [cytosol]
   Genes: SUTH_RS17460

14. ATP phosphohydrolase (glycerol-3-phosphate-importing) (rxn05158_c0), EC 3.6.3.20, 7.6.2.j
   H2O [cytosol] + ATP [cytosol] + Glycerol-3-phosphate [extracellular space] -> ADP [cytosol] + Phosphate [cytosol] + H+ [cytosol] + Glycerol-3-phosphate [cytosol]
   Genes: SUTH_RS06285 or SUTH_RS06300 or SUTH_RS06290 or SUTH_RS06295

15. nonpolar-amino-acid-transporting ATPase (rxn05161_c0), EC 3.6.3.22
   H2O [cytosol] + ATP [cytosol] + L-Leucine [extracellular space] -> ADP [cytosol] + Phosphate [cytosol] + H+ [cytosol] + L-Leucine [cytosol]
   Genes: (SUTH_RS00460 and SUTH_RS10300 and SUTH_RS06110 and SUTH_RS01360 and SUTH_RS08570 and SUTH_RS03135 and SUTH_RS05640) or (SUTH_RS13205 and SUTH_RS05660 and SUTH_RS00470) or (SUTH_RS03125 and SUTH_RS08585 and SUTH_RS00450 and SUTH_RS05650 and SUTH_RS10310 and SUTH_RS01370) or (SUTH_RS10320 and SUTH_RS05645 and SUTH_RS03115 and SUTH_RS00455 and SUTH_RS01365) or (SUTH_RS00445 and SUTH_RS01375 and SUTH_RS05655 and SUTH_RS06100 and SUTH_RS10315 and SUTH_RS08580 and SUTH_RS03120) or SUTH_RS10305

16. spermidine transport via ABC system (rxn05175_c0), EC 3.6.3.31
   H2O [cytosol] + ATP [cytosol] + Spermidine [extracellular space] -> ADP [cytosol] + Phosphate [cytosol] + H+ [cytosol] + Spermidine [cytosol]
   Genes: SUTH_RS11370 and SUTH_RS11380 and SUTH_RS11385 and SUTH_RS11375

17. putrescine transport via ABC system (rxn05163_c0), EC 3.6.3.31
   H2O [cytosol] + ATP [cytosol] + Putrescine [extracellular space] -> ADP [cytosol] + Phosphate [cytosol] + H+ [cytosol] + Putrescine [cytosol]
   Genes: SUTH_RS11370 and SUTH_RS11380 and SUTH_RS11385 and SUTH_RS11375

18. ATP phosphohydrolase (polar-amino-acid-importing) (rxn05152_c0), EC 3.6.3.21
   H2O [cytosol] + ATP [cytosol] + L-Aspartate [extracellular space] -> ADP [cytosol] + Phosphate [cytosol] + L-Aspartate [cytosol] + H+ [cytosol]
   Genes: SUTH_RS00305 and SUTH_RS00310 and SUTH_RS00295 and SUTH_RS00300

19. ATP phosphohydrolase (polar-amino-acid-importing) (rxn05146_c0), EC 3.6.3.21
   H2O [cytosol] + ATP [cytosol] + L-Glutamate [extracellular space] -> ADP [cytosol] + Phosphate [cytosol] + L-Glutamate [cytosol] + H+ [cytosol]
   Genes: SUTH_RS00305 and SUTH_RS00310 and SUTH_RS00295 and SUTH_RS00300

20. nonpolar-amino-acid-transporting ATPase (rxn05179_c0), EC 3.6.3.22
   H2O [cytosol] + ATP [cytosol] + L-Isoleucine [extracellular space] -> ADP [cytosol] + Phosphate [cytosol] + H+ [cytosol] + L-Isoleucine [cytosol]
   Genes: (SUTH_RS00460 and SUTH_RS10300 and SUTH_RS06110 and SUTH_RS01360 and SUTH_RS08570 and SUTH_RS03135 and SUTH_RS05640) or (SUTH_RS13205 and SUTH_RS05660 and SUTH_RS00470) or (SUTH_RS03125 and SUTH_RS08585 and SUTH_RS00450 and SUTH_RS05650 and SUTH_RS10310 and SUTH_RS01370) or (SUTH_RS10320 and SUTH_RS05645 and SUTH_RS03115 and SUTH_RS00455 and SUTH_RS01365) or (SUTH_RS05655 and SUTH_RS00445 and SUTH_RS01375 and SUTH_RS06100 and SUTH_RS10315 and SUTH_RS08580 and SUTH_RS03120)

21. nonpolar-amino-acid-transporting ATPase (rxn05168_c0), EC 3.6.3.22
   H2O [cytosol] + ATP [cytosol] + L-Valine [extracellular space] -> ADP [cytosol] + Phosphate [cytosol] + H+ [cytosol] + L-Valine [cytosol]
   Genes: (SUTH_RS00460 and SUTH_RS10300 and SUTH_RS06110 and SUTH_RS01360 and SUTH_RS08570 and SUTH_RS03135 and SUTH_RS05640) or (SUTH_RS13205 and SUTH_RS05660 and SUTH_RS00470) or (SUTH_RS03125 and SUTH_RS08585 and SUTH_RS00450 and SUTH_RS05650 and SUTH_RS10310 and SUTH_RS01370) or (SUTH_RS10320 and SUTH_RS05645 and SUTH_RS03115 and SUTH_RS00455 and SUTH_RS01365) or (SUTH_RS05655 and SUTH_RS01375 and SUTH_RS00445 and SUTH_RS06100 and SUTH_RS10315 and SUTH_RS08580 and SUTH_RS03120)

22. manganese transport in via proton symport (rxn05618_c0), EC 2.A.55.-.-
   Mn2+ [extracellular space] + H+ [extracellular space] -> Mn2+ [cytosol] + H+ [cytosol]

Genes: SUTH_RS12655, SUTH_RS12910, SUTH_RS12885, SUTH_RS17460, SUTH_RS06285, SUTH_RS06300, SUTH_RS06290, SUTH_RS06295, SUTH_RS00460, SUTH_RS10300, SUTH_RS06110, SUTH_RS01360, SUTH_RS08570, SUTH_RS03135, SUTH_RS05640, SUTH_RS13205, SUTH_RS05660, SUTH_RS00470, SUTH_RS03125, SUTH_RS08585, SUTH_RS00450, SUTH_RS05650, SUTH_RS10310, SUTH_RS01370, SUTH_RS10320, SUTH_RS05645, SUTH_RS03115, SUTH_RS00455, SUTH_RS01365, SUTH_RS00445, SUTH_RS01375, SUTH_RS05655, SUTH_RS06100, SUTH_RS10315, SUTH_RS08580, SUTH_RS03120, SUTH_RS10305, SUTH_RS11370, SUTH_RS11380, SUTH_RS11385, SUTH_RS11375, SUTH_RS00305, SUTH_RS00310, SUTH_RS00295, SUTH_RS00300, SUTH_RS17470